Lipopolysaccharide biosynthesis in Mediterraneibacter gnavus ATCC 29149
Subsystem of Ruminococcus (TobyL98/RP2_gutFBA), a genome-scale metabolic model of Mediterraneibacter gnavus ATCC 29149. It holds 30 reactions and 1 gene.

- Water + D-Arabinose 5-phosphate + Phosphoenolpyruvate ⇌ hydrogenphosphate + 3-Deoxy-D-manno-octulosonate 8-phosphate in the cytosol. 3-deoxy-D-manno-octulosonic-acid 8-phosphate synthease, reversible, no gene assigned.
- Water + 3-Deoxy-D-manno-octulosonate 8-phosphate → hydrogenphosphate + 3-Deoxy-D-manno-2-octulosonate in the cytosol. 3-deoxy-manno-octulosonate-8-phosphatase (EC 3.1.3.45), no gene assigned.
- CTP + 3-Deoxy-D-manno-2-octulosonate → Diphosphate + CMP-3-deoxy-D-manno-octulosonate in the cytosol. 3-deoxy-manno-octulosonate cytidylyltransferase (EC 2.7.7.38), no gene assigned.
- CMP-3-deoxy-D-manno-octulosonate + KDO-lipid IV(A) ⇌ proton + CMP + KDO(2)-lipid IV(A) in the cytosol. 3-deoxy-D-manno-octulosonic acid transferase, no gene assigned.
- Dodecanoyl-ACP (n-C12:0ACP) + KDO(2)-lipid IV(A) → acyl carrier protein + KDO(2)-lipid IV(A) with laurate in the cytosol. Endotoxin Synthesis (lauroyl transferase) (EC 2.3.1.241), no gene assigned.
- Myristoyl-ACP (n-C14:0ACP) + KDO(2)-lipid IV(A) with laurate → acyl carrier protein + KDO(2)-lipid (A) in the cytosol. Endotoxin Synthesis (myristoyl transferase) (EC 2.3.1.243), no gene assigned.
- ADP-L-glycero-D-manno-heptose + KDO(2)-lipid (A) → proton + ADP + heptosyl-kdo2-lipidA in the cytosol. heptosyltransferase I (LPS core synthesis) (EC 2.4), no gene assigned.
- ADP-L-glycero-D-manno-heptose + heptosyl-kdo2-lipidA → proton + ADP + heptosyl-heptosyl-kdo2-lipidA in the cytosol. heptosyltransferase II (LPS core synthesis) (EC 2), no gene assigned.
- ATP + heptosyl-heptosyl-kdo2-lipidA → proton + ADP + phospho-heptosyl-heptosyl-kdo2-lipidA in the cytosol. LPS heptose kinase I (LPS core synthesis), no gene assigned.
- ADP-L-glycero-D-manno-heptose + phospho-heptosyl-heptosyl-kdo2-lipidA → proton + ADP + heptosyl-phospho-heptosyl-heptosyl-kdo2-lipidA in the cytosol. heptosyltransferase III (LPS core synthesis), no gene assigned.
- ATP + heptosyl-phospho-heptosyl-heptosyl-kdo2-lipidA → proton + ADP + phospho-heptosyl-phospho-heptosyl-heptosyl-kdo2-lipidA in the cytosol. LPS heptose kinase II (LPS core synthesis), no gene assigned.
- CMP-3-deoxy-D-manno-octulosonate + phospho-heptosyl-phospho-heptosyl-heptosyl-kdo2-lipidA → proton + CMP + kdo-phospho-heptosyl-phospho-heptosyl-heptosyl-kdo2-lipidA in the cytosol. 3-deoxy-D-manno-octulosonic acid transferase III (LPS core biosynthesis), no gene assigned.
- kdo-phospho-heptosyl-phospho-heptosyl-heptosyl-kdo2-lipidA + dTDP-L-rhamnose → proton + dTDP + inner core oligosaccharide lipid A (E coli) in the cytosol. rhamnosyltransferase I (LPS core biosynthesis), no gene assigned.
- UDPglucose + inner core oligosaccharide lipid A (E coli) → proton + UDP + glucosyl-inner core oligosaccharide lipid A in the cytosol. glucosyltransferase I (LPS core synthesis), no gene assigned.
- UDPglucose + glucosyl-inner core oligosaccharide lipid A → proton + UDP + galactosyl-glucosyl-inner core oligosaccharide lipid A in the cytosol. galactosyltransferase I (LPS core synthesis), no gene assigned.
- UDPglucose + galactosyl-glucosyl-inner core oligosaccharide lipid A → proton + UDP + glucosyl-galactosyl-glucosyl-inner core oligosaccharide lipid A in the cytosol. glucosyltransferase II (LPS core synthesis), no gene assigned.
- UDPglucose + glucosyl-galactosyl-glucosyl-inner core oligosaccharide lipid A → proton + UDP + glucosyl-glucosyl-galactosyl-glucosyl-inner core oligosaccharide lipid A in the cytosol. glucosyltransferase III (LPS core synthesis), no gene assigned.
- ADP-L-glycero-D-manno-heptose + glucosyl-glucosyl-galactosyl-glucosyl-inner core oligosaccharide lipid A → proton + ADP + core oligosaccharide lipid A in the cytosol. heptosyltransferase IV (LPS core synthesis) (EC 2.4.1.56), no gene assigned.
- CMP-3-deoxy-D-manno-octulosonate + 2,3,23-Tetrakis(beta-hydroxymyristoyl)-D-glucosaminyl-1,6-beta-D-glucosamine 1,4-bisphosphate → proton + KDO-lipid IV(A) + CMP in the cytosol. 3-deoxy-D-manno-octulosonic acid transferase (EC 2.4.99.12), no gene assigned.
- Sedoheptulose 7-phosphate ⇌ D-Glycero-D-manno-heptose 7-phosphate in the cytosol. sedoheptulose 7-phosphate isomerase (reversible), no gene assigned.
- ATP + D-Glycero-D-manno-heptose 7-phosphate → proton + ADP + D-Glycero-D-manno-heptose 1,7-bisphosphate in the cytosol. D-glycero-D-manno-heptose 7-phosphate kinase, no gene assigned.
- Water + D-Glycero-D-manno-heptose 1,7-bisphosphate → hydrogenphosphate + D-Glycero-D-manno-heptose 1-phosphate in the cytosol. D-glycero-D-manno-heptose 1,7-bisphosphate phosphatase, no gene assigned.
- proton + ATP + D-Glycero-D-manno-heptose 1-phosphate → Diphosphate + ADP-D-glycero-D-manno-heptose in the cytosol. D-glycero-D-manno-hepose 1-phosphate adenyltransferase (EC 2.7.7.70), no gene assigned.
- ADP-D-glycero-D-manno-heptose → ADP-L-glycero-D-manno-heptose in the cytosol. ADP-D-glycero-D-manno-heptose epimerase (EC 5.1.3.20), no gene assigned.
- proton + Nicotinamide adenine dinucleotide phosphate - reduced + dTDP-4-dehydro-6-deoxy-L-mannose(2-) ⇌ Nicotinamide adenine dinucleotide phosphate + dTDP-L-rhamnose in the cytosol. dTDP-4-dehydrorhamnose reductase, reversible, encoded by 411470.6.peg.3053.
- Water + UDP-3-O-(3-hydroxytetradecanoyl)-N-acetylglucosamine → acetate + UDP-3-O-(3-hydroxytetradecanoyl)-D-glucosamine in the cytosol. UDP-3-O-acetylglucosamine deacetylase (EC 3.5.1.108), no gene assigned.
- (R)-3-Hydroxytetradecanoyl-[acyl-carrier protein] + UDP-3-O-(3-hydroxytetradecanoyl)-D-glucosamine → proton + acyl carrier protein + UDP-2,3-bis(3-hydroxytetradecanoyl)glucosamine in the cytosol. UDP-3-O-(3-hydroxymyristoyl)glucosamine acyltransferase (EC 2.3.1.191), no gene assigned.
- 2,3-Bis(3-hydroxytetradecanoyl)-beta-D-glucosaminyl 1-phosphate + UDP-2,3-bis(3-hydroxytetradecanoyl)glucosamine → proton + UDP + Lipid A Disaccharide in the cytosol. Lipid A disaccaride synthase (EC 2.4.1.182), no gene assigned.
- ATP + Lipid A Disaccharide → proton + ADP + 2,3,23-Tetrakis(beta-hydroxymyristoyl)-D-glucosaminyl-1,6-beta-D-glucosamine 1,4-bisphosphate in the cytosol. Tetraacyldisaccharide 4kinase (EC 2.7.1.130), no gene assigned.
- Water + UDP-2,3-bis(3-hydroxytetradecanoyl)glucosamine → 2 proton + 2,3-Bis(3-hydroxytetradecanoyl)-beta-D-glucosaminyl 1-phosphate + UMP in the cytosol. UDP-sugar hydrolase (EC 3.6.1.54), no gene assigned.